phaeogem Ectocarpus sp6 SP: L-methionine salvage from L-homocysteine
Organism: Ectocarpus
3 reactions and 10 genes.

1. Trimethylaminoacetate:L-homosysteine S-methyltransferase (2.1.1.5-RXN)
   L-homocysteine + glycine betaine -> L-methionine + N,N-dimethylglycine  (cytosol)
   Genes: (Ecto_sp6_S_contig7_15995_1) or (Ecto_sp6_S_contig7_15994_1) or (Ecto_sp6_S_contig7_15995_1 and Ecto_sp6_S_contig7_15994_1)

2. 5-Methyltetrahydrofolate:L-homocysteine S-methyltransferase (HOMOCYSMETB12-RXN)
   a 5-methyltetrahydrofolate + L-homocysteine -> L-methionine + a tetrahydrofolate  (cytosol)
   Genes: (Ecto_sp6_S_contig16_4377_1) or (Ecto_sp6_S_contig16_4378_1 and Ecto_sp6_S_contig16_4377_1) or (Ecto_sp6_S_contig64_15281_1)

3. Homocysteine Methyltransferase (MMUM-RXN)
   S-methyl-L-methionine + L-homocysteine -> H+ + 2 L-methionine  (cytosol)
   Genes: (Ecto_sp6_S_contig49_13088_1) or (Ecto_sp6_S_contig27_8254_1) or (Ecto_sp6_S_contig27_8255_1) or (Ecto_sp6_S_contig7_15995_1) or (Ecto_sp6_S_contig27_8254_1 and Ecto_sp6_S_contig27_8255_1) or (Ecto_sp6_S_contig7_15994_1) or (Ecto_sp6_S_contig17_4931_1) or (Ecto_sp6_S_contig27_8253_1) or (Ecto_sp6_S_contig7_15995_1 and Ecto_sp6_S_contig7_15994_1) or (Ecto_sp6_S_contig27_8254_1 and Ecto_sp6_S_contig17_4931_1 and Ecto_sp6_S_contig27_8255_1)